Purine metabolism in Pseudomonas aeruginosa
Subsystem of Pseudomonas_aeruginosa_BLD14_SEED_model (liaochen1988/Source_code_for_Pseudomonas_Metabolomics_Paper), a genome-scale metabolic model of Pseudomonas aeruginosa. It holds 55 reactions and 56 genes.
The model file names no subsystems; reactions are grouped by the subsystem or pathway that their identifiers have in BiGG, VMH, KEGG or MetaCyc, so a group may be only a fragment of its pathway.

reaction | equation | compartment | EC | gene rule | PMID
rxn00242_c0: guanosine 3 5 bisdiphosphate 3 diphosphohydrolase | H2O + Guanosine 3',5'-bis(diphosphate) → PPi + GDP | cytosol_0 | 3.1.7.2 | fig|287.6640.peg.6366 | -
rxn00097_c0: ATP:AMP phosphotransferase | ATP + AMP + H+ ⇌ 2 ADP | cytosol_0 | 2.7.4.3 | fig|287.6640.peg.1395 | -
rxn00131_c0: AMP phosphoribohydrolase | H2O + AMP ⇌ ribose-5-phosphate + Adenine | cytosol_0 | 3.2.2.4 | fig|287.6640.peg.1062 | -
rxn00927_c0: Adenosine ribohydrolase | H2O + Adenosine ⇌ D-Ribose + Adenine | cytosol_0 | 3.2.2.1, 3.2.2.7, 3.2.2.8 | fig|287.6640.peg.158 or fig|287.6640.peg.496 | -
rxn01545_c0: Xanthosine ribohydrolase | H2O + Xanthosine ⇌ D-Ribose + XAN | cytosol_0 | 3.2.2.1, 3.2.2.8 | fig|287.6640.peg.158 | -
rxn01299_c0: Inosine ribohydrolase | H2O + Inosine ⇌ D-Ribose + HYXN | cytosol_0 | 3.2.2.1, 3.2.2.2, 3.2.2.8 | fig|287.6640.peg.158 | -
rxn01226_c0: Guanosine ribohydrolase | H2O + Guanosine ⇌ D-Ribose + Guanine | cytosol_0 | 3.2.2.1, 3.2.2.8 | fig|287.6640.peg.158 | -
rxn00915_c0: GMP diphosphate 5 phospho alpha D ribosyltransferase | PRPP + Guanine → PPi + H+ + GMP | cytosol_0 | 2.4.2.22, 2.4.2.7, 2.4.2.8 | fig|287.6640.peg.5532 | -
rxn00920_c0: Guanosine 3',5'-cyclic phosphate 5'-nucleotidohydrolase | H2O + cGMP ⇌ H+ + GMP | cytosol_0 | 3.1.4.17, 3.1.4.35 | fig|287.6640.peg.5880 | -
rxn00239_c0: ATP GMP phosphotransferase | ATP + H+ + GMP ⇌ ADP + GDP | cytosol_0 | 2.7.4.8 | fig|287.6640.peg.6364 or fig|287.6640.peg.6364 | -
rxn01225_c0: Guanine aminohydrolase | H2O + H+ + Guanine → NH3 + XAN | cytosol_0 | 3.5.4.3 | (fig|287.6640.peg.4219 or fig|287.6640.peg.148 or fig|287.6640.peg.3033 or fig|287.6640.peg.157) or fig|287.6640.peg.163 | -
rxn01297_c0: hypoxanthine NAD oxidoreductase | H2O + NAD + HYXN ⇌ NADH + H+ + XAN | cytosol_0 | 1.17.1.4 | fig|287.6640.peg.3685 or fig|287.6640.peg.4217 or fig|287.6640.peg.4216 or fig|287.6640.peg.4216 | -
rxn01522_c0: xanthine:NAD+ oxidoreductase | H2O + NAD + XAN → NADH + H+ + Urate | cytosol_0 | 1.1.1.204, 1.17.1.4 | fig|287.6640.peg.3685 or (fig|287.6640.peg.4216 and fig|287.6640.peg.4216 and fig|287.6640.peg.4217) | -
rxn01544_c0: XMP:pyrophosphate phosphoribosyltransferase | PRPP + XAN → PPi + H+ + XMP | cytosol_0 | 2.4.2.22, 2.4.2.8 | fig|287.6640.peg.5532 or fig|287.6640.peg.6324 | -
rxn00834_c0: IMP:NAD+ oxidoreductase | H2O + NAD + IMP ⇌ NADH + H+ + XMP | cytosol_0 | 1.1.1.205 | fig|287.6640.peg.1284 | -
rxn00836_c0: IMP diphosphate phospho D ribosyltransferase | PRPP + HYXN → PPi + H+ + IMP | cytosol_0 | 2.4.2.8 | fig|287.6640.peg.5532 | -
rxn00838_c0: IMP:L-aspartate ligase (GDP-forming) | GTP + L-Aspartate + IMP → Phosphate + GDP + 2 H+ + Adenylosuccinate | cytosol_0 | 6.3.4.4 | fig|287.6640.peg.5848 | -
rxn00800_c0: N6 1 2 dicarboxyethylAMP AMP lyase fumarate forming | Adenylosuccinate ⇌ AMP + Fumarate | cytosol_0 | 4.3.2.2 | fig|287.6640.peg.2713 or fig|287.6640.peg.2713 | -
rxn03136_c0: 1 5 Phosphoribosyl 5 amino 4 N succinocarboxamide imidazole AMP lyase | SAICAR ⇌ H+ + Fumarate + AICAR | cytosol_0 | 4.3.2.2 | fig|287.6640.peg.2713 or fig|287.6640.peg.2713 | -
rxn03137_c0: 10 Formyltetrahydrofolate 5 phosphoribosyl 5 amino 4 imidazolecarboxamide formyltransferase | 10-Formyltetrahydrofolate + AICAR ⇌ Tetrahydrofolate + FAICAR | cytosol_0 | 2.1.2.3 | fig|287.6640.peg.5761 and fig|287.6640.peg.5761 | -
rxn03004_c0: 10 Formyltetrahydrofolate 5 phosphoribosylglycinamide formyltransferase | 10-Formyltetrahydrofolate + GAR ⇌ H+ + Tetrahydrofolate + N-Formyl-GAR | cytosol_0 | 2.1.2.2 | fig|287.6640.peg.4819 or fig|287.6640.peg.4819 | -
rxn03084_c0: 5 Phosphoribosylformylglycinamide L glutamine amido ligase ADP forming | H2O + ATP + L-Glutamine + N-Formyl-GAR → ADP + Phosphate + L-Glutamate + H+ + 5'-Phosphoribosylformylglycinamidine | cytosol_0 | 6.3.5.3 | unknown gene and fig|287.6640.peg.1313 and fig|287.6640.peg.1313 | -
rxn02937_c0: 2 Formamido N1 5 phosphoribosylacetamidine cyclo ligase ADP forming | ATP + 5'-Phosphoribosylformylglycinamidine ⇌ ADP + Phosphate + H+ + AIR | cytosol_0 | 6.3.3.1 | fig|287.6640.peg.4818 or fig|287.6640.peg.4818 | -
rxn00832_c0: IMP 1,2-hydrolase (decyclizing) | H2O + IMP ⇌ FAICAR | cytosol_0 | 2.1.2.3, 3.5.4.10 | fig|287.6640.peg.5761 and fig|287.6640.peg.5761 | -
rxn00139_c0: AMP diphosphate phospho D ribosyltransferase | PRPP + Adenine → PPi + AMP + H+ | cytosol_0 | 2.4.2.7, 2.4.2.8 | fig|287.6640.peg.4197 | -
rxn05234_c0: 2 Deoxyguanosine 5 triphosphate oxydized thioredoxin 2 oxidoreductase | GTP + trdrd → H2O + dGTP + trdox | cytosol_0 | 1.17.4.2 | fig|287.6640.peg.3697 | -
rxn01353_c0: ATP dGDP phosphotransferase | ATP + dGDP ⇌ ADP + dGTP | cytosol_0 | 2.7.4.6 | fig|287.6640.peg.1245 | -
rxn01746_c0: Allantoate amidinohydrolase | H2O + Allantoate ⇌ Urea + Ureidoglycolate | cytosol_0 | 3.5.3.4 | fig|287.6640.peg.4226 | -
rxn00101_c0: Urea amidohydrolase | H2O + 2 H+ + Urea → CO2 + 2 NH3 | cytosol_0 | 3.5.1.5 | (fig|287.6640.peg.5776 and fig|287.6640.peg.5773 and fig|287.6640.peg.5775) or (fig|287.6640.peg.5800 and fig|287.6640.peg.5801 and fig|287.6640.peg.5799 and fig|287.6640.peg.5772) or fig|287.6640.peg.339 | -
rxn03842_c0: Ureidoglycine aminohydrolase | H2O + Ureidoglycine ⇌ NH3 + Ureidoglycolate | cytosol_0 | 3.5.3.-, 3.5.3.26 | fig|287.6640.peg.338 | -
rxn00790_c0: 5 phosphoribosylamine diphosphate phospho alpha D ribosyltransferase glutamate amidating | H2O + L-Glutamine + PRPP → PPi + L-Glutamate + H+ + 5-Phosphoribosylamine | cytosol_0 | 2.4.2.14 | fig|287.6640.peg.1989 or fig|287.6640.peg.721 | -
rxn02895_c0: 5-Phospho-D-ribosylamine:glycine ligase (ADP-forming) | ATP + Glycine + 5-Phosphoribosylamine → ADP + Phosphate + H+ + GAR | cytosol_0 | 6.3.4.13 | fig|287.6640.peg.5762 | -
rxn00237_c0: ATP GDP phosphotransferase | ATP + GDP ⇌ ADP + GTP | cytosol_0 | 2.7.4.6 | fig|287.6640.peg.1245 | -
rxn00095_c0: P1 P4 bis5 adenosyl tetraphosphate nucleotidebisphosphohydrolase | H2O + AppppA → 2 ADP | cytosol_0 | 3.6.1.41 | fig|287.6640.peg.663 | -
rxn01509_c0: ATP:(d)GMP phosphotransferase | ATP + H+ + dGMP ⇌ ADP + dGDP | cytosol_0 | 2.7.4.12, 2.7.4.8 | fig|287.6640.peg.6364 or fig|287.6640.peg.6364 | -
rxn03147_c0: 1 5 Phosphoribosyl 5 amino 4 carboxyimidazole L aspartate ligase ADP forming | ATP + L-Aspartate + 5'-Phosphoribosyl-4-carboxy-5-aminoimidazole → ADP + Phosphate + H+ + SAICAR | cytosol_0 | 6.3.2.6 | fig|287.6640.peg.4757 or fig|287.6640.peg.4818 | -
rxn00515_c0: ATP IDP phosphotransferase | ATP + IDP ⇌ ADP + ITP | cytosol_0 | 2.7.4.6 | fig|287.6640.peg.1245 | -
rxn00775_c0: ADPribose ribophosphohydrolase | H2O + ADPribose → AMP + 2 H+ + ribose-5-phosphate | cytosol_0 | 3.6.1.-, 3.6.1.13, 3.6.1.21 | fig|287.6640.peg.5882 or fig|287.6640.peg.2531 | -
rxn05231_c0: 2 Deoxyadenosine 5 diphosphate oxidized thioredoxin 2 oxidoreductase | ADP + trdrd → H2O + dADP + trdox | cytosol_0 | 1.17.4.1 | fig|287.6640.peg.4594 or fig|287.6640.peg.4593 | -
rxn01127_c0: ATP dAMP phosphotransferase | ATP + H+ + dAMP ⇌ ADP + dADP | cytosol_0 | 2.7.4.11, 2.7.4.3 | fig|287.6640.peg.1395 | -
rxn00839_c0: ATP dADP phosphotransferase | ATP + dADP ⇌ ADP + dATP | cytosol_0 | 2.7.4.6 | fig|287.6640.peg.1245 | -
rxn00379_c0: ATP:sulfate adenylyltransferase | ATP + Sulfate ⇌ PPi + APS | cytosol_0 | 2.7.7.4 | fig|287.6640.peg.5313 or fig|287.6640.peg.5312 | -
rxn00361_c0: ATP:adenylylsulfate 3'-phosphotransferase | ATP + APS ⇌ ADP + 3-phosphoadenylylsulfate + H+ | cytosol_0 | 2.7.1.25 | fig|287.6640.peg.5312 | -
rxn00303_c0: ATP GTP 3 diphosphotransferase | ATP + GTP ⇌ AMP + 2 H+ + Guanosine 5'-triphosphate,3'-diphosphate | cytosol_0 | 2.7.6.5 | fig|287.6640.peg.4830 or fig|287.6640.peg.6366 | -
rxn00065_c0: ATP diphosphate lyase cyclizing 3 5 cyclic AMP forming | ATP → PPi + H+ + cAMP | cytosol_0 | 4.6.1.1 | (fig|287.6640.peg.1344 or fig|287.6640.peg.6270) or (fig|287.6640.peg.1344 or fig|287.6640.peg.6270) | -
rxn00140_c0: Adenosine 3',5'-phosphate 5'-nucleotidohydrolase | H2O + cAMP ⇌ AMP + H+ | cytosol_0 | 3.1.4.17, 3.1.4.53 | fig|287.6640.peg.5880 | -
rxn00134_c0: ATP:adenosine 5'-phosphotransferase | ATP + Adenosine ⇌ ADP + AMP + H+ | cytosol_0 | 2.7.1.20, 2.7.1.74 | fig|287.6640.peg.5404 | -
rxn05233_c0: 2 Deoxyguanosine 5 diphosphate oxidized thioredoxin 2 oxidoreductase | GDP + trdrd → H2O + dGDP + trdox | cytosol_0 | 1.17.4.1 | fig|287.6640.peg.4594 or fig|287.6640.peg.4593 | -
rxn00114_c0: ATP:carbamate phosphotransferase | ATP + CO2 + NH3 ⇌ ADP + 2 H+ + Carbamoylphosphate | cytosol_0 | 2.7.2.2 | fig|287.6640.peg.6164 | -
rxn04453_c0: 5-Hydroxyisourate amidohydrolase | H2O + 5-Hydroxyisourate → H+ + 5-Hydroxy-2-oxo-4-ureido-2,5-dihydro-1H-imidazole-5-carboxylate | cytosol_0 | 3.5.2.17 | fig|287.6640.peg.1561 or fig|287.6640.peg.6578 or fig|287.6640.peg.464 | -
rxn04457_c0: rxn04457 | 5-Hydroxy-2-oxo-4-ureido-2,5-dihydro-1H-imidazole-5-carboxylate → CO2 + (R)-Allantoin | cytosol_0 | - | unknown gene | -
rxn01858_c0: Deoxyadenosine aminohydrolase | H2O + H+ + Deoxyadenosine → NH3 + Deoxyinosine | cytosol_0 | 3.5.4.4 | fig|287.6640.peg.163 | -
rxn01137_c0: Adenosine aminohydrolase | H2O + H+ + Adenosine → NH3 + Inosine | cytosol_0 | 3.5.4.4 | fig|287.6640.peg.163 | -
rxn05232_c0: 2 Deoxyadenosine 5 triphosphate oxydized thioredoxin 2 oxidoreductase | ATP + trdrd → H2O + dATP + trdox | cytosol_0 | 1.17.4.2 | fig|287.6640.peg.3697 | -
rxn03323_c0: rxn03323 | H2O + 2 H+ + 5-Ureido-4-imidazole carboxylate ⇌ CO2 + NH3 + 5-Amino-4-imidazole carboxylate | cytosol_0 | 3.5.3.- | fig|287.6640.peg.338 | -

Genes: fig|287.6640.peg.5532, fig|287.6640.peg.2713, fig|287.6640.peg.3685, fig|287.6640.peg.4217, fig|287.6640.peg.4216, fig|287.6640.peg.5880, fig|287.6640.peg.5312, fig|287.6640.peg.6366, fig|287.6640.peg.1395, fig|287.6640.peg.1062, fig|287.6640.peg.3697, fig|287.6640.peg.4226, fig|287.6640.peg.158, fig|287.6640.peg.496, fig|287.6640.peg.4197, fig|287.6640.peg.1989, fig|287.6640.peg.721, fig|287.6640.peg.1245, fig|287.6640.peg.5848, fig|287.6640.peg.663, fig|287.6640.peg.6364, fig|287.6640.peg.4757, fig|287.6640.peg.4818, fig|287.6640.peg.6324, fig|287.6640.peg.5761, fig|287.6640.peg.5882, fig|287.6640.peg.2531, fig|287.6640.peg.338, fig|287.6640.peg.5762, fig|287.6640.peg.4594, fig|287.6640.peg.4593, fig|287.6640.peg.5313, fig|287.6640.peg.4830, fig|287.6640.peg.1344, fig|287.6640.peg.6270, fig|287.6640.peg.5776, fig|287.6640.peg.5773, fig|287.6640.peg.5775, fig|287.6640.peg.5800, fig|287.6640.peg.5801, fig|287.6640.peg.5799, fig|287.6640.peg.5772, fig|287.6640.peg.339, fig|287.6640.peg.1284, fig|287.6640.peg.1313, fig|287.6640.peg.5404, fig|287.6640.peg.6164, fig|287.6640.peg.1561, fig|287.6640.peg.6578, fig|287.6640.peg.464, fig|287.6640.peg.4219, fig|287.6640.peg.148, fig|287.6640.peg.3033, fig|287.6640.peg.157, fig|287.6640.peg.163, fig|287.6640.peg.4819